One subsystem of AGORA2 Escherichia coli DEC3F, a genome-scale metabolic model of Escherichia coli DEC3F, version 2.01: 17 reactions and 22 genes.

1. 5aizc decarboxylase, EC 4.1.1.21
   5-amino-1-(5-phospho-D-ribosyl)imidazole-4-carboxylate + H+ → 5-amino-1-(5-phospho-D-ribosyl)imidazole + CO2  (cytosol)
   Genes: (BC72_RS20430 and BC72_RS20435) or BC72_RS20435 or BC72_RS20430
   MetaNetX MNXR81638

2. 5-Hydroxyisourate amidohydrolase
   5-Hydroxyisourate + H2O ⇌ 5-Hydroxy-2-oxo-4-ureido-2,5-dihydro-1H-imidazole-5-carboxylate + H+  (cytosol)
   Genes: BC72_RS17010 or WP_000126564.1

3. Adenosine Deaminase, EC 3.5.4.4
   Adenosine + H2O + H+ → Inosine + Ammonium  (cytosol)
   Genes: BC72_RS13290 or WP_000567512.1
   Rhea 24411; KEGG R01560; MetaNetX MNXR95432

4. Purine-Nucleoside Phosphorylase (Inosine), EC 2.4.2.1, 2.4.2.15
   Inosine + phosphate ⇌ Hypoxanthine + alpha-D-Ribose 1-phosphate  (cytosol)
   Genes: BC72_RS22980 or WP_000224877.1
   Rhea 27649; KEGG R01863; MetaNetX MNXR103347

5. Purine-Nucleoside Phosphorylase (Deoxyinosine), EC 2.4.2.1, 2.4.2.4
   Deoxyinosine + phosphate ⇌ 2-Deoxy-D-ribose 1-phosphate + Hypoxanthine  (cytosol)
   Genes: BC72_RS22980 or WP_000224877.1
   Rhea 27753; KEGG R02748; MetaNetX MNXR103348

6. Purine-Nucleoside Phosphorylase (Deoxyadenosine), EC 2.4.2.1
   2-deoxyadenosine + phosphate ⇌ 2-Deoxy-D-ribose 1-phosphate + Adenine  (cytosol)
   Genes: BC72_RS22980 or WP_000224877.1
   Rhea 27745; KEGG R02557; MetaNetX MNXR103344

7. Purine-Nucleoside Phosphorylase (Deoxyguanosine), EC 2.4.2.1, 2.4.2.4
   Deoxyguanosine + phosphate ⇌ 2-Deoxy-D-ribose 1-phosphate + Guanine  (cytosol)
   Genes: BC72_RS22980 or WP_000224877.1
   Rhea 27741; KEGG R01969; MetaNetX MNXR103346

8. Guanine Deaminase, EC 3.5.4.3
   Guanine + H2O + H+ → Ammonium + Xanthine  (cytosol)
   Genes: (BC72_RS06530 or WP_000012247.1) or (WP_000567512.1 or BC72_RS13290)
   Rhea 14668; KEGG R01676; MetaNetX MNXR100464

9. Xanthine phosphoribosyltransferase, reversible, EC 2.4.2.22, 2.4.2.8
   Diphosphate + Xanthosine 5-phosphate ⇌ 5-Phospho-alpha-D-ribose 1-diphosphate + Xanthine  (cytosol)
   Genes: BC72_RS22310 or BC72_RS21790 or WP_001291990.1
   MetaNetX MNXR70076

10. Xanthine:NAD+ Oxidoreductase, EC 1.17.1.4
   H2O + NAD+ + Xanthine → H+ + NADH + Urate  (cytosol)
   Genes: BC72_RS21665 or (BC72_RS06610 and BC72_RS06600 and BC72_RS06605)
   MetaNetX MNXR5348

11. Purine-Nucleoside Phosphorylase (Guanosine), EC 2.4.2.1, 2.4.2.15
   Guanosine + phosphate ⇌ Guanine + alpha-D-Ribose 1-phosphate  (cytosol)
   Genes: BC72_RS22980 or WP_000224877.1
   Rhea 13236; KEGG R02147; MetaNetX MNXR103345

12. Purine nucleoside:orthophosphate ribosyltransferase
   Nebularine + phosphate ⇌ Purine + alpha-D-Ribose 1-phosphate  (cytosol)
   Genes: WP_000224877.1

13. adenosine hydrolase, EC 3.2.2.8
   Adenosine + H2O → Adenine + D-ribose  (cytosol)
   Genes: BC72_RS09800 or BC72_RS22760
   MetaNetX MNXR68287

14. allantoinase, EC 3.5.2.5
   Allantoin + H2O → allantoate + H+  (cytosol)
   Genes: BC72_RS20495
   MetaNetX MNXR81659

15. 5-Nucleotidase (IMP), EC 3.1.3.5, 3.1.3.99
   H2O + IMP → Inosine + phosphate  (cytosol)
   Genes: BC72_RS20670
   Rhea 27721; KEGG R01126; MetaNetX MNXR102030

16. ureidoglycolate dehydrogenase, EC 1.1.1.154
   NAD+ + (-)-Ureidoglycolate → H+ + NADH + Oxalureate  (cytosol)
   Genes: BC72_RS20460 or BC72_RS20460
   MetaNetX MNXR5296

17. (S)-urdglyc[c]:nad[c]P+ oxidoreductase, EC 1.1.1.154
   NADP+ + (-)-Ureidoglycolate ⇌ H+ + NADPH + Oxalureate  (cytosol)
   Genes: BC72_RS20460 or BC72_RS20460
   MetaNetX MNXR6856

Subsystem: Purine catabolism